A KEGG organism pathway
Organism: Rhodothermus marinus SG0.5JP17-172 (Prokaryotes > Bacteria > Rhodothermota > Rhodothermus)
Derived from the reference map by orthology, which does not show that the pathway is active here.

Reaction sequence 1:
(1) Pyruvate => (S)-2-Acetolactate. (S)-2-Acetolactate + CO2 <=> 2 Pyruvate (R00226, EC 2.2.1.6). Catalysed by acetolactate synthase I/II/III large subunit: Rhom172_1502, Rhom172_2145; acetolactate synthase I/III small subunit: Rhom172_2144.
(2) (S)-2-Acetolactate <=> 3-Hydroxy-3-methyl-2-oxobutanoic acid (R05071, EC 1.1.1.86). Catalysed by ketol-acid reductoisomerase: Rhom172_2143.
(3) 3-Hydroxy-3-methyl-2-oxobutanoic acid => (R)-2,3-Dihydroxy-3-methylbutanoate. (R)-2,3-Dihydroxy-3-methylbutanoate + NADP+ <=> 3-Hydroxy-3-methyl-2-oxobutanoic acid + NADPH + H+ (R04440, EC 1.1.1.86). Catalysed by ketol-acid reductoisomerase: Rhom172_2143.
Alternative to steps 2-3: (S)-2-Acetolactate => (R)-2,3-Dihydroxy-3-methylbutanoate. (R)-2,3-Dihydroxy-3-methylbutanoate + NADP+ <=> (S)-2-Acetolactate + NADPH + H+ (R04439, EC 1.1.1.86). Catalysed by ketol-acid reductoisomerase: Rhom172_2143.
(4) (R)-2,3-Dihydroxy-3-methylbutanoate => 3-Methyl-2-oxobutanoic acid. (R)-2,3-Dihydroxy-3-methylbutanoate <=> 3-Methyl-2-oxobutanoic acid + H2O (R04441, EC 4.2.1.9). Catalysed by dihydroxy-acid dehydratase: Rhom172_0306.
(5) 3-Methyl-2-oxobutanoic acid <=> L-Valine. L-Valine + 2-Oxoglutarate <=> 3-Methyl-2-oxobutanoic acid + L-Glutamate (R01214, EC 2.6.1.42). Catalysed by branched-chain amino acid aminotransferase: Rhom172_2694.
(6) New starting compound: 2-Oxobutanoate => (S)-2-Aceto-2-hydroxybutanoate. Pyruvate + 2-Oxobutanoate <=> (S)-2-Aceto-2-hydroxybutanoate + CO2 (R08648, EC 2.2.1.6). Catalysed by acetolactate synthase I/II/III large subunit: Rhom172_1502, Rhom172_2145; acetolactate synthase I/III small subunit: Rhom172_2144.
(7) (S)-2-Aceto-2-hydroxybutanoate <=> (R)-3-Hydroxy-3-methyl-2-oxopentanoate (R05069, EC 1.1.1.86). Catalysed by ketol-acid reductoisomerase: Rhom172_2143.
(8) (R)-3-Hydroxy-3-methyl-2-oxopentanoate => (R)-2,3-Dihydroxy-3-methylpentanoate. (R)-2,3-Dihydroxy-3-methylpentanoate + NADP+ <=> (R)-3-Hydroxy-3-methyl-2-oxopentanoate + NADPH + H+ (R05068, EC 1.1.1.86). Catalysed by ketol-acid reductoisomerase: Rhom172_2143.
(9) (R)-2,3-Dihydroxy-3-methylpentanoate => (S)-3-Methyl-2-oxopentanoic acid. (R)-2,3-Dihydroxy-3-methylpentanoate <=> (S)-3-Methyl-2-oxopentanoic acid + H2O (R05070, EC 4.2.1.9). Catalysed by dihydroxy-acid dehydratase: Rhom172_0306.
(10) (S)-3-Methyl-2-oxopentanoic acid <=> L-Isoleucine. L-Isoleucine + 2-Oxoglutarate <=> (S)-3-Methyl-2-oxopentanoic acid + L-Glutamate (R02199, EC 2.6.1.42). Catalysed by branched-chain amino acid aminotransferase: Rhom172_2694.

Reaction sequence 2:
(1) Oxaloacetate + Acetyl-CoA => Citrate. Citrate + CoA <=> Acetyl-CoA + H2O + Oxaloacetate (R00351, EC 2.3.3.1, 2.3.3.5). Catalysed by citrate synthase: Rhom172_0651; 2-methylcitrate synthase: Rhom172_0098.
(2) Citrate => Isocitrate. Citrate <=> cis-Aconitate + H2O (R01325, EC 4.2.1.3). Catalysed by aconitate hydratase A / 2-methylisocitrate dehydratase: Rhom172_0782. Then: Isocitrate <=> cis-Aconitate + H2O (R01900, EC 4.2.1.3). Catalysed by aconitate hydratase A / 2-methylisocitrate dehydratase: Rhom172_0782. Alternatively: Citrate <=> Isocitrate (R01324, EC 4.2.1.3). Catalysed by aconitate hydratase A / 2-methylisocitrate dehydratase: Rhom172_0782.
(3) Isocitrate => 2-Oxoglutarate. Isocitrate + NADP+ <=> Oxalosuccinate + NADPH + H+ (R01899, EC 1.1.1.42). Catalysed by isocitrate dehydrogenase: Rhom172_0684, Rhom172_1456. Then: Oxalosuccinate <=> 2-Oxoglutarate + CO2 (R00268, EC 1.1.1.42). Catalysed by isocitrate dehydrogenase: Rhom172_0684, Rhom172_1456. Alternatively: Isocitrate + NADP+ <=> 2-Oxoglutarate + CO2 + NADPH + H+ (R00267, EC 1.1.1.42). Catalysed by isocitrate dehydrogenase: Rhom172_0684, Rhom172_1456.

Reaction sequence 3:
(1) 3-Methyl-2-oxobutanoic acid + Acetyl-CoA => alpha-Isopropylmalate. alpha-Isopropylmalate + CoA <=> Acetyl-CoA + 3-Methyl-2-oxobutanoic acid + H2O (R01213, EC 2.3.3.13). Catalysed by 2-isopropylmalate synthase: Rhom172_2138, Rhom172_2141.
(2) alpha-Isopropylmalate => (2R,3S)-3-Isopropylmalate. alpha-Isopropylmalate <=> 2-Isopropylmaleate + H2O (R03968, EC 4.2.1.33). Catalysed by 3-isopropylmalate/(R)-2-methylmalate dehydratase large subunit: Rhom172_2140; 3-isopropylmalate/(R)-2-methylmalate dehydratase small subunit: Rhom172_2139. Then: (2R,3S)-3-Isopropylmalate <=> 2-Isopropylmaleate + H2O (R04001, EC 4.2.1.33). Catalysed by 3-isopropylmalate/(R)-2-methylmalate dehydratase large subunit: Rhom172_2140; 3-isopropylmalate/(R)-2-methylmalate dehydratase small subunit: Rhom172_2139.
(3) (2R,3S)-3-Isopropylmalate => 4-Methyl-2-oxopentanoate. (2R,3S)-3-Isopropylmalate + NAD+ <=> (2S)-2-Isopropyl-3-oxosuccinate + NADH + H+ (R04426, EC 1.1.1.85). Catalysed by 3-isopropylmalate dehydrogenase: Rhom172_2142. Then: 4-Methyl-2-oxopentanoate + CO2 <=> (2S)-2-Isopropyl-3-oxosuccinate (R01652). Non-enzymatic.

Reaction sequence 4 (genes listed for only part of it):
(1) L-Glutamate => N-Acetyl-L-glutamate. Acetyl-CoA + L-Glutamate <=> CoA + N-Acetyl-L-glutamate (R00259, EC 2.3.1.1). Catalysed by amino-acid N-acetyltransferase: Rhom172_2594.
(2) N-Acetyl-L-glutamate => N-Acetyl-L-glutamate 5-phosphate. ATP + N-Acetyl-L-glutamate <=> ADP + N-Acetyl-L-glutamate 5-phosphate (R02649, EC 2.7.2.8). Catalysed by acetylglutamate kinase: Rhom172_1921.
(3) N-Acetyl-L-glutamate 5-phosphate => N-Acetyl-L-glutamate 5-semialdehyde. Reaction R03443. No gene is listed for this step.
(4) N-Acetyl-L-glutamate 5-semialdehyde => N-Acetylornithine. N-Acetylornithine + 2-Oxoglutarate <=> N-Acetyl-L-glutamate 5-semialdehyde + L-Glutamate (R02283, EC 2.6.1.11). Catalysed by acetylornithine/N-succinyldiaminopimelate aminotransferase: Rhom172_1919.
(5) N-Acetylornithine => L-Ornithine. N-Acetylornithine + H2O <=> Acetate + L-Ornithine (R00669, EC 3.5.1.16). Catalysed by acetylornithine deacetylase: Rhom172_0375, Rhom172_1181.

Reaction sequence 5 (genes listed for only part of it):
(1) Pyruvate => (R)-2-Methylmalate. Reaction R07399. No gene is listed for this step.
(2) (R)-2-Methylmalate => 2-Methylmaleate. (R)-2-Methylmalate <=> 2-Methylmaleate + H2O (R03896, EC 4.2.1.35). Catalysed by 3-isopropylmalate/(R)-2-methylmalate dehydratase large subunit: Rhom172_2140; 3-isopropylmalate/(R)-2-methylmalate dehydratase small subunit: Rhom172_2139.
(3) 2-Methylmaleate => D-erythro-3-Methylmalate. 2-Methylmaleate + H2O <=> D-erythro-3-Methylmalate (R03898, EC 4.2.1.35). Catalysed by 3-isopropylmalate/(R)-2-methylmalate dehydratase large subunit: Rhom172_2140; 3-isopropylmalate/(R)-2-methylmalate dehydratase small subunit: Rhom172_2139.
(4) D-erythro-3-Methylmalate => 2-Oxobutanoate. 2-Oxobutanoate + CO2 + NADH + H+ <=> D-erythro-3-Methylmalate + NAD+ (R00994, EC 1.1.1.85). Catalysed by 3-isopropylmalate dehydrogenase: Rhom172_2142.

Further reactions:
LysW-gamma-L-alpha-aminoadipyl 6-phosphate => LysW-gamma-L-alpha-aminoadipate 6-semialdehyde. LysW-gamma-L-alpha-aminoadipyl 6-phosphate + NADPH + H+ <=> LysW-gamma-L-alpha-aminoadipate 6-semialdehyde + NADP+ + Orthophosphate (R09777, EC 1.2.1.103). Catalysed by [amino group carrier protein]-6-phospho-L-2-aminoadipate/5-phospho-L-glutamate reductase: Rhom172_1918.
LysW-L-glutamyl 5-phosphate => LysW-L-glutamate 5-semialdehyde. LysW-L-glutamyl 5-phosphate + NADPH + H+ <=> LysW-L-glutamate 5-semialdehyde + NADP+ + Orthophosphate (R10931, EC 1.2.1.106). Catalysed by [amino group carrier protein]-6-phospho-L-2-aminoadipate/5-phospho-L-glutamate reductase: Rhom172_1918.
L-Aspartate => 4-Phospho-L-aspartate. ATP + L-Aspartate <=> ADP + 4-Phospho-L-aspartate (R00480, EC 2.7.2.4). Catalysed by aspartate kinase: Rhom172_1935.
4-Phospho-L-aspartate => L-Aspartate 4-semialdehyde. L-Aspartate 4-semialdehyde + Orthophosphate + NADP+ <=> 4-Phospho-L-aspartate + NADPH + H+ (R02291, EC 1.2.1.11). Catalysed by aspartate-semialdehyde dehydrogenase: Rhom172_1934.
Links 2-Oxoglutarate + L-Phenylalanine and L-Glutamate + Phenylpyruvate. L-Phenylalanine + 2-Oxoglutarate <=> Phenylpyruvate + L-Glutamate (R00694, EC 2.6.1.1). Catalysed by aspartate aminotransferase: Rhom172_0240.
Links 2-Oxoglutarate + L-Tyrosine and L-Glutamate + 3-(4-Hydroxyphenyl)pyruvate. L-Tyrosine + 2-Oxoglutarate <=> 3-(4-Hydroxyphenyl)pyruvate + L-Glutamate (R00734, EC 2.6.1.1). Catalysed by aspartate aminotransferase: Rhom172_0240.
2-Oxoglutarate => Succinyl-CoA. 2 Reduced ferredoxin + Succinyl-CoA + CO2 + 2 H+ <=> 2 Oxidized ferredoxin + 2-Oxoglutarate + CoA (R01197, EC 1.2.7.11, 1.2.7.3). Catalysed by 2-oxoglutarate/2-oxoacid ferredoxin oxidoreductase subunit alpha: Rhom172_0327; 2-oxoglutarate/2-oxoacid ferredoxin oxidoreductase subunit beta: Rhom172_0326.
2-Oxoglutarate => Succinyl-CoA. 2-Oxoglutarate + CoA + NAD+ <=> Succinyl-CoA + CO2 + NADH + H+ (R08549, EC 1.2.1.105). Catalysed by dihydrolipoyl dehydrogenase: Rhom172_0892; multifunctional 2-oxoglutarate metabolism enzyme: Rhom172_2369.
2-Oxoadipate => Glutaryl-CoA. 2-Oxoadipate + CoA + NAD+ <=> Glutaryl-CoA + CO2 + NADH + H+ (R01933, EC 1.2.1.-). Catalysed by dihydrolipoyl dehydrogenase: Rhom172_0892.
Pyruvate => Acetyl-CoA. Pyruvate + CoA + NAD+ <=> Acetyl-CoA + CO2 + NADH + H+ (R00209, EC 1.2.1.104). Catalysed by pyruvate dehydrogenase E1 component subunit alpha: Rhom172_1453; pyruvate dehydrogenase E1 component subunit beta: Rhom172_1452; dihydrolipoyl dehydrogenase: Rhom172_0892; pyruvate dehydrogenase E2 component (dihydrolipoyllysine-residue acetyltransferase): Rhom172_1451, Rhom172_2410.
Pyruvate => Acetyl-CoA. 2 Reduced ferredoxin + Acetyl-CoA + CO2 + 2 H+ <=> 2 Oxidized ferredoxin + Pyruvate + CoA (R01196, EC 1.2.7.1, 1.2.7.11). Catalysed by pyruvate ferredoxin oxidoreductase alpha subunit: Rhom172_2600; pyruvate ferredoxin oxidoreductase beta subunit: Rhom172_2601; pyruvate ferredoxin oxidoreductase gamma subunit: Rhom172_2599; 2-oxoglutarate/2-oxoacid ferredoxin oxidoreductase subunit alpha: Rhom172_0327; 2-oxoglutarate/2-oxoacid ferredoxin oxidoreductase subunit beta: Rhom172_0326.
3-Methyl-2-oxobutanoic acid => 2-Methylpropanoyl-CoA. 3-Methyl-2-oxobutanoic acid + CoA + NAD+ <=> 2-Methylpropanoyl-CoA + CO2 + NADH + H+ (R01210, EC 1.2.1.25). Catalysed by dihydrolipoyl dehydrogenase: Rhom172_0892; 2-oxoisovalerate dehydrogenase E1 component: Rhom172_1243, Rhom172_1544, Rhom172_1875.
2-Oxobutanoate => Propanoyl-CoA. 2 Oxidized ferredoxin + 2-Oxobutanoate + CoA <=> 2 Reduced ferredoxin + Propanoyl-CoA + CO2 + 2 H+ (R01199, EC 1.2.7.1). Catalysed by pyruvate ferredoxin oxidoreductase alpha subunit: Rhom172_2600; pyruvate ferredoxin oxidoreductase beta subunit: Rhom172_2601; pyruvate ferredoxin oxidoreductase gamma subunit: Rhom172_2599.
2-Oxobutanoate <=> (S)-2-Aminobutanoate. (S)-2-Aminobutanoate + 2-Oxoglutarate <=> 2-Oxobutanoate + L-Glutamate (R10991, EC 2.6.1.42). Catalysed by branched-chain amino acid aminotransferase: Rhom172_2694.
(S)-3-Methyl-2-oxopentanoic acid => (S)-2-Methylbutanoyl-CoA. (S)-3-Methyl-2-oxopentanoic acid + CoA + NAD+ <=> (S)-2-Methylbutanoyl-CoA + CO2 + NADH + H+ (R03171, EC 1.2.1.25). Catalysed by dihydrolipoyl dehydrogenase: Rhom172_0892; 2-oxoisovalerate dehydrogenase E1 component: Rhom172_1243, Rhom172_1544, Rhom172_1875.
Oxaloacetate <=> L-Aspartate. L-Aspartate + 2-Oxoglutarate <=> Oxaloacetate + L-Glutamate (R00355, EC 2.6.1.1). Catalysed by aspartate aminotransferase: Rhom172_0240.
alpha-Isopropylmalate => (2R,3S)-3-Isopropylmalate. (2R,3S)-3-Isopropylmalate <=> alpha-Isopropylmalate (R10170, EC 4.2.1.33). Catalysed by 3-isopropylmalate/(R)-2-methylmalate dehydratase large subunit: Rhom172_2140; 3-isopropylmalate/(R)-2-methylmalate dehydratase small subunit: Rhom172_2139.
(2R,3S)-3-Isopropylmalate => 4-Methyl-2-oxopentanoate. (2R,3S)-3-Isopropylmalate + NAD+ <=> 4-Methyl-2-oxopentanoate + CO2 + NADH + H+ (R10052, EC 1.1.1.85). Catalysed by 3-isopropylmalate dehydrogenase: Rhom172_2142.
4-Methyl-2-oxopentanoate <=> L-Leucine. L-Leucine + 2-Oxoglutarate <=> 4-Methyl-2-oxopentanoate + L-Glutamate (R01090, EC 2.6.1.42). Catalysed by branched-chain amino acid aminotransferase: Rhom172_2694.
4-Methyl-2-oxopentanoate => 3-Methylbutanoyl-CoA. 4-Methyl-2-oxopentanoate + CoA + NAD+ <=> 3-Methylbutanoyl-CoA + CO2 + NADH + H+ (R01651, EC 1.2.1.25). Catalysed by dihydrolipoyl dehydrogenase: Rhom172_0892; 2-oxoisovalerate dehydrogenase E1 component: Rhom172_1243, Rhom172_1544, Rhom172_1875.
2-(2'-Methylthio)ethylmalic acid <=> 3-(2'-Methylthio)ethylmalic acid (R08620, EC 4.2.1.170). Catalysed by 3-isopropylmalate/(R)-2-methylmalate dehydratase large subunit: Rhom172_2140.
Links 2-Oxo-5-methylthiopentanoic acid and Homomethionine. 2-Oxo-5-methylthiopentanoic acid + L-Amino acid <=> Homomethionine + 2-Oxo acid (R08622, EC 2.6.1.-). Catalysed by branched-chain amino acid aminotransferase: Rhom172_2694.
2-(3'-Methylthio)propylmalic acid <=> 3-(3'-Methylthio)propylmalic acid (R08624, EC 4.2.1.170). Catalysed by 3-isopropylmalate/(R)-2-methylmalate dehydratase large subunit: Rhom172_2140.
Links 2-Oxo-6-methylthiohexanoic acid and Dihomomethionine. 2-Oxo-6-methylthiohexanoic acid + L-Amino acid <=> Dihomomethionine + 2-Oxo acid (R08626, EC 2.6.1.-). Catalysed by branched-chain amino acid aminotransferase: Rhom172_2694.
2-(4'-Methylthio)butylmalic acid <=> 3-(4'-Methylthio)butylmalic acid (R08628, EC 4.2.1.170). Catalysed by 3-isopropylmalate/(R)-2-methylmalate dehydratase large subunit: Rhom172_2140.
2-(5'-Methylthio)pentylmalic acid <=> 3-(5'-Methylthio)pentylmalic acid (R08634, EC 4.2.1.170). Catalysed by 3-isopropylmalate/(R)-2-methylmalate dehydratase large subunit: Rhom172_2140.
2-(6'-Methylthio)hexylmalic acid <=> 3-(6'-Methylthio)hexylmalic acid (R08641, EC 4.2.1.170). Catalysed by 3-isopropylmalate/(R)-2-methylmalate dehydratase large subunit: Rhom172_2140.
2-(7'-Methylthio)heptylmalic acid <=> 3-(7'-Methylthio)heptylmalic acid (R08645, EC 4.2.1.170). Catalysed by 3-isopropylmalate/(R)-2-methylmalate dehydratase large subunit: Rhom172_2140.

The pathway described above: 2-Oxocarboxylic acid metabolism - Rhodothermus marinus SG0.5JP17-172
KEGG pathway rmg01210
Class: Pathway map

Modules complete in this genome:
Valine/isoleucine biosynthesis, pyruvate => valine / 2-oxobutanoate => isoleucine (M00019)
Citrate cycle, first carbon oxidation, oxaloacetate => 2-oxoglutarate (M00010)
Citrate cycle, second carbon oxidation, 2-oxoglutarate => oxaloacetate (M00011)
Leucine biosynthesis, 2-oxoisovalerate => 2-oxoisocaproate (M00432)
Pyruvate oxidation, pyruvate => acetyl-CoA (M00307)
